AGORA2 Staphylococcus aureus subsp aureus COL: Drug metabolism
Organism: Staphylococcus aureus subsp aureus COL
7 reactions and 4 genes.

1. 5-aminosalicylic acid acetylation (AC5ASAe)
   5-Aminosalicylic Acid (Mesalamine) [extracellular space] + Acetyl-CoA [cytosol] -> N-Acetyl-5-Aminosalicylic Acid [extracellular space] + CoA [cytosol]
   Genes: 93062.4.2256_49.peg

2. Glycerone Phosphate Phosphohydrolase (Fostamatinib) (ALKP_R788e)
   O2 [extracellular space] + R788 (Fostamatinib) [extracellular space] -> CO2 [extracellular space] + H+ [cytosol] + phosphate [cytosol] + R406 [extracellular space]
   Genes: 93062.4.2024.peg

3. Chloramphenicol Microbiota nitroreduction (CAP_NR)
   Chloramphenicol + H+ + NADPH <-> H2O + NADP+ + Nitrosochloramphenicol  (cytosol)
   Genes: 93062.4.2582.peg

4. Clonazepam Microbiota nitroreduction (CZP_NR)
   Clonazepam + 3 H+ + 3 NADPH <-> 7-Aminoclonazepam + 2 H2O + 3 NADP+  (cytosol)
   Genes: 93062.4.2582.peg

5. Cytidine Deaminase (Gemcitabine) (DFDCYTDD)
   Gemcitabine + H2O + H+ -> 2,2-Difluorodeoxyuridine + Ammonium  (cytosol)
   Genes: 93062.4.1326.peg

6. 5-aminosalicylic acid acetylation (ISNZDAe)
   Acetyl-CoA [cytosol] + Isoniazid [extracellular space] <-> N-Acetylisoniazid [extracellular space] + CoA [cytosol]
   Genes: 93062.4.2256_49.peg

7. Nitrazepam Microbiota nitroreduction (NZP_NR)
   3 H+ + 3 NADPH + Nitrazepam, Benzalin, Neozepam <-> 7-Amino Nitrozepam + 2 H2O + 3 NADP+  (cytosol)
   Genes: 93062.4.2582.peg